One subsystem of AGORA2 Escherichia coli DEC2B, a genome-scale metabolic model of Escherichia coli DEC2B, version 2.01: 5 reactions and 8 genes.

- ATP + H+ + Propionate => Propinol adenylate + Diphosphate in the cytosol. Propanoate:CoA ligase (AMP-forming) irreversible, encoded by BC68_RS01575 or WP_000078221.1.
- Propinol adenylate + CoA <=> AMP + H+ + Propanoyl-CoA in the cytosol. Propinol Adenylate:Coa Ligase (AMP-Forming) Ec:6.2.1.17 Ec:6.2.1.1, encoded by WP_000078221.1 or BC68_RS01575. MetaNetX MNXR5630.
- ATP + D-glycerate => 3-Phospho-D-glycerate + ADP + H+ in the cytosol. ATP:(R)-Glycerate 3-Phosphotransferase Ec:2.7.1.31, encoded by (BC68_RS20615 or WP_001339221.1) or (WP_001386266.1 or BC68_RS14945 or BC68_RS10360). MetaNetX MNXR2756.
- Isocitrate + NADP+ <=> oxalatosuccinate(3-) + H+ + NADPH in the cytosol. Isocitrate:NADP+ Oxidoreductase (Decarboxylating) Ec:1.1.1.42, encoded by BC68_RS17030. KEGG R01899; MetaNetX MNXR105340.
- oxalatosuccinate(3-) + H+ => 2-Oxoglutarate + CO2 in the cytosol. Oxalosuccinate:NADP+ Oxidoreductase (Decarboxylating) Ec:1.1.1.42, encoded by BC68_RS17030. KEGG R00268; MetaNetX MNXR105305.

Genes: BC68_RS17030, WP_000078221.1, BC68_RS01575, BC68_RS20615, WP_001339221.1, WP_001386266.1, BC68_RS14945, BC68_RS10360

Subsystem: Unassigned